34062.0 (lanl/friendlyNets), a genome-scale metabolic model of Faucicola osloensis: subsystems with one or two reactions
The model file names no subsystems; reactions are grouped by the subsystem or pathway that their identifiers have in BiGG, VMH, KEGG or MetaCyc, so a group may be only a fragment of its pathway.

Biosynthesis of siderophore group nonribosomal peptides
1. Isochorismate pyruvate-hydrolase (rxn02177_c0), EC 3.3.2.1
   H2O + Isochorismate -> Pyruvate + 2,3-Dihydroxy-2,3-dihydrobenzoate  (cytosol)
   Genes: AXE82_RS06285 [WP_062332659.1]

Pentose and glucuronate interconversions
1. UTP:alpha-D-glucose-1-phosphate uridylyltransferase (rxn00213_c0), EC 2.7.7.9
   UTP + Glucose-1-phosphate -> PPi + UDP-glucose  (cytosol)
   Genes: AXE82_RS05600 [WP_062332362.1]
2. UDP-glucose:NAD+ 6-oxidoreductase (rxn00211_c0), EC 1.1.1.22
   UDP-glucose + H2O + 2 NAD <-> UDPglucuronate + 2 NADH + 3 H+  (cytosol)
   Genes: AXE82_RS05590 [WP_062332360.1] or AXE82_RS07590 [WP_062333218.1]

superpathway of (Kdo)2-lipid A biosynthesis
1. D-arabinose-5-phosphate aldose-ketose-isomerase (rxn01117_c0), EC 5.3.1.13
   D-Arabinose5-phosphate <-> D-Ribulose5-phosphate  (cytosol)
   Genes: AXE82_RS10335 [WP_082741467.1]

(aminomethyl)phosphonate degradation
1. diphosphate phosphohydrolase (rxn00001_c0), EC 3.6.1.1
   H2O + PPi -> 2 Phosphate + H+  (cytosol)
   Genes: AXE82_RS10450 [WP_060994803.1]

Inositol phosphate metabolism
1. 1D-myo-Inositol 1-phosphate phosphohydrolase (rxn00881_c0), EC 3.1.3.25
   Inositol 1-phosphate + H2O -> L-Inositol + Phosphate  (cytosol)
   Genes: AXE82_RS04150 [WP_007115595.1]
2. 1D-myo-Inositol 4-phosphate phosphohydrolase (rxn00882_c0), EC 3.1.3.25
   Inositol 4-phosphate + H2O -> Phosphate + L-Inositol  (cytosol)
   Genes: AXE82_RS04150 [WP_007115595.1]

sporopollenin precursors biosynthesis
1. lauroyl-CoA hydrolase (rxn08440_c0), EC 3.1.2.2
   Lauroyl-CoA + H2O -> CoA + H+ + ddca  (cytosol)
   Genes: AXE82_RS06685 [WP_227713372.1]

L-lysine biosynthesis I
1. L-Aspartate-4-semialdehyde hydro-lyase (adding pyruvate and cyclizing) (rxn01644_c0), EC 4.2.1.52
   L-Aspartate4-semialdehyde + Pyruvate -> Dihydrodipicolinate + 2 H2O + H+  (cytosol)
   Genes: dapA [WP_036594521.1]

Butirosin and neomycin biosynthesis
1. FMNH2:NAD+ oxidoreductase (rxn03974_c0), EC 1.5.1.-, 1.5.1.29, 1.5.1.39
   NADH + FMN + 2 H+ -> NAD + FMNH2  (cytosol)
   Genes: AXE82_RS12350 [WP_257721699.1]

superpathway of phospholipid biosynthesis I (bacteria)
1. acyl-CoA:sn-glycerol-3-phosphate 1-O-acyltransferase (rxn10204_c0), EC 2.3.1.15
   Glycerol-3-phosphate + strcoa -> CoA + 1-octadecanoyl-sn-glycerol 3-phosphate  (cytosol)
   Genes: plsB [WP_062332846.1]

superoxide radicals degradation
1. Superoxide:superoxide oxidoreductase (rxn00206_c0), EC 1.15.1.1
   O2 + H2O2 -> 2 O2- + 2 H+  (cytosol)
   Genes: AXE82_RS06255 [WP_062332640.1]

Starch and sucrose metabolism
1. Trehalose-6-phosphate phosphohydrolase (rxn02004_c0), EC 3.1.3.12
   Trehalose 6-phosphate + H2O -> TRHL + Phosphate  (cytosol)
   Genes: otsB [WP_062334605.1]

Galactose metabolism
1. UDPglucose 4-epimerase (rxn00214_c0), EC 5.1.3.2
   UDP-glucose <-> UDP-galactose  (cytosol)
   Genes: AXE82_RS01880 [WP_062330707.1] or galE [WP_062332357.1]
2. UDP-D-galactopyranose furanomutase (rxn00358_c0), EC 5.4.99.9
   UDP-galactose <-> UDP-D-galacto-1,4-furanose  (cytosol)
   Genes: glf [WP_062330739.1]

Aminoacyl-tRNA biosynthesis
1. L-Proline:tRNA(Pro) ligase (AMP-forming) (rxn06445_c0), EC 6.1.1.15
   tRNA(Pro) + ATP + L-Proline -> L-Prolyl-tRNA(Pro) + PPi + AMP + 2 H+  (cytosol)
   Genes: AXE82_RS05900 [WP_062332488.1]

rubber biosynthesis
1. Farnesyl diphosphate:Isopentenyl diphosphate farnesyl cistransferase (rxn03843_c0), EC 2.5.1.-
   Isopentenyldiphosphate + Farnesyldiphosphate -> trans,trans,cis-Geranylgeranyl diphosphate + PPi + H+  (cytosol)
   Genes: uppS [WP_062330271.1]

Fructose and mannose metabolism
1. D-Fructose 1-phosphate D-glyceraldehyde-3-phosphate-lyase (rxn01870_c0), EC 4.1.2.13
   D-fructose-1-phosphate <-> D-Glyceraldehyde + Glycerone-phosphate  (cytosol)
   Genes: fba [WP_036591011.1]
2. D-Mannose 6-phosphate 1,6-phosphomutase (rxn01329_c0), EC 5.4.2.8
   D-mannose-6-phosphate <-> D-Mannose1-phosphate  (cytosol)
   Genes: AXE82_RS07595 [WP_062333221.1] or AXE82_RS09870 [WP_062334230.1]

formaldehyde oxidation II (glutathione-dependent)
1. S-(hydroxymethyl)glutathione:NADP+ oxidoreductase (rxn04938_c0), EC 1.1.1.284
   NADP + S-(Hydroxymethyl)glutathione <-> NADPH + H+ + S-Formylglutathione  (cytosol)
   Genes: AXE82_RS08295 [WP_062334889.1]

ATP biosynthesis
1. F(1)-ATPase (rxn08173_c0), EC 3.6.3.14, 7.1.2.2
   ADP [cytosol] + Phosphate [cytosol] + 4 H+ [extracellular space] <-> H2O [cytosol] + ATP [cytosol] + 3 H+ [cytosol]
   Genes: atpB [WP_062332971.1] or (AXE82_RS06935 [WP_062332966.1] and atpD [WP_062332958.1] and atpG [WP_062332960.1] and AXE82_RS06915 [WP_062332955.1] and atpA [WP_062332963.1]) or AXE82_RS06940 [WP_062332969.1] or WP_036594651.1
2. coupling factors (F0, F1 and CF1) (rxn10042_c0), EC 3.6.3.14, 7.1.2.2
   ADP [cytosol] + Phosphate [cytosol] + 4 H+ [extracellular space] -> H2O [cytosol] + ATP [cytosol] + 3 H+ [cytosol]

Geraniol degradation
1. 3-hydroxy-3-(4-methylpent-3-en-1-yl)glutaryl-CoA acetate-lyase (7-methyl-3-oxooct-6-enoyl-CoA-forming) (rxn07879_c0), EC 4.1.3.26, 4.1.3.4
   3-Hydroxy-3-(4-methylpent-3-en-1-yl)glutaryl-CoA <-> 7-Methyl-3-oxo-6-octenoyl-CoA + Acetate  (cytosol)
   Genes: AXE82_RS07675 [WP_062333262.1]

Tyrosine metabolism
1. 4-fumarylacetoacetate fumarylhydrolase (rxn00993_c0), EC 3.7.1.2
   H+ + Fumarate + Acetoacetate <-> Fumarylacetoacetate + H2O  (cytosol)
   Genes: AXE82_RS07650 [WP_062333250.1]

adenosylcobalamin biosynthesis II (aerobic)
1. S-adenosyl-L-methionine:uroporphyrinogen-III C-methyltransferase (rxn05005_c0), EC 2.1.1.107
   S-Adenosyl-L-methionine + UroporphyrinogenIII <-> Precorrin 1 + S-Adenosyl-homocysteine + H+  (cytosol)
   Genes: cysG [WP_062330586.1] or cobA [WP_062333929.1]
2. S-adenosyl-L-methionine:precorrin-1 C-methyltransferase (rxn05006_c0), EC 2.1.1.107
   S-Adenosyl-L-methionine + Precorrin 1 <-> S-Adenosyl-homocysteine + Precorrin 2  (cytosol)
   Genes: cysG [WP_062330586.1] or cobA [WP_062333929.1]

D-Alanine metabolism
1. alanine racemase (rxn00283_c0), EC 5.1.1.1
   L-Alanine <-> D-Alanine  (cytosol)
   Genes: alr [WP_062331230.1]
2. D-AlanineD-Alanine ligase (ADP-forming) (rxn00851_c0), EC 6.3.2.4
   ATP + 2 D-Alanine -> ADP + Phosphate + H+ + Ala-Ala  (cytosol)
   Genes: AXE82_RS08525 [WP_062333644.1]

Butanoate metabolism
1. Acetoacetate:CoA ligase (AMP-forming) (rxn00988_c0), EC 6.2.1.16
   ATP + CoA + Acetoacetate -> PPi + AMP + H+ + Acetoacetyl-CoA  (cytosol)
   Genes: (AXE82_RS05285 [WP_082741418.1] or AXE82_RS05290 [WP_062334803.1] or AXE82_RS04795 [WP_062332025.1]) and AXE82_RS07695 [WP_062333273.1]

Biosynthesis of unsaturated fatty acids
1. Stearoyl-CoA hydrolase (rxn08444_c0), EC 3.1.2.2
   H2O + strcoa -> CoA + H+ + ocdca  (cytosol)
   Genes: AXE82_RS06685 [WP_227713372.1]

aerobic respiration I (cytochrome c)
1. fumarate reductase complex (i.e. FRD, involved in anaerobic respiration, repressed in aerobic respiration) (rxn09272_c0), EC 1.3.5.1, 1.3.99.1
   Succinate + Ubiquinone-8 <-> Fumarate + Ubiquinol-8  (cytosol)
   Genes: (sdhD [WP_036594948.1] and sdhC [WP_082741423.1]) or AXE82_RS05630 [WP_007115066.1] or sdhA [WP_172460505.1]

long-chain fatty acid activation
1. acyl-coenzyme A ligase (rxn09449_c0), EC 6.2.1.3
   ATP + CoA + ocdca -> PPi + AMP + H+ + strcoa  (cytosol)
   Genes: AXE82_RS05285 [WP_082741418.1] or AXE82_RS05290 [WP_062334803.1] or AXE82_RS04795 [WP_062332025.1]
2. acyl-coenzyme A ligase (rxn05736_c0), EC 6.2.1.3
   ATP + CoA + Myristic acid -> PPi + AMP + H+ + Myristoyl-CoA  (cytosol)
   Genes: AXE82_RS05285 [WP_082741418.1] or AXE82_RS05290 [WP_062334803.1] or AXE82_RS04795 [WP_062332025.1]

L-valine degradation I
1. isobutyryl-CoA dehydrogenase (rxn01924_c0), EC 1.3.8.-
   FADH2 + Methacrylyl-CoA -> Isobutyryl-CoA + FAD + H+  (cytosol)
   Genes: AXE82_RS00500 [WP_062330217.1]

Carbon fixation pathways in prokaryotes
1. Succinate:(acceptor) oxidoreductase (rxn00288_c0), EC 1.3.99.1
   Fumarate + FADH2 -> FAD + Succinate + H+  (cytosol)
   Genes: sdhD [WP_036594948.1] or sdhC [WP_082741423.1]

trehalose biosynthesis I
1. UDPglucose:D-glucose-6-phosphate 1-alpha-D-glucosyltransferase (rxn00605_c0), EC 2.4.1.15
   UDP-glucose + D-glucose-6-phosphate <-> UDP + Trehalose 6-phosphate  (cytosol)
   Genes: AXE82_RS10785 [WP_062334602.1]

Aminobenzoate degradation
1. 4-Nitrophenyl phosphate phosphohydrolase (rxn02166_c0), EC 3.1.3.1, 3.1.3.2, 3.1.3.41
   4-Nitrophenyl phosphate + H2O -> PNP + Phosphate  (cytosol)
   Genes: AXE82_RS07840 [WP_227713368.1] or AXE82_RS01050 [WP_062330399.1]

superpathway of histidine, purine, and pyrimidine biosynthesis
1. (S)-dihydroorotate:quinone oxidoreductase (rxn08335_c0), EC 1.3.3.1, 1.3.5.2
   S-Dihydroorotate + Ubiquinone-8 -> Orotate + Ubiquinol-8  (cytosol)
   Genes: AXE82_RS01115 [WP_062330420.1]

9-decynoate biosynthesis
1. acyl-[acyl-carrier-protein] synthetase  (n-C10:0) (rxn08021_c0), EC 6.2.1.20
   Decanoate + ATP + ACP -> PPi + AMP + H+ + Decanoyl-ACP  (cytosol)
   Genes: acpP [WP_007115622.1]

beta-alanine biosynthesis II
1. Propanoate:CoA ligase (AMP-forming) (rxn00674_c0), EC 6.2.1.1, 6.2.1.17
   ATP + CoA + Propionate -> PPi + AMP + H+ + Propionyl-CoA  (cytosol)
   Genes: AXE82_RS00485 [WP_062330210.1]

aminopropanol phosphate biosynthesis II
1. L-2-amino-3-oxobutanoate decarboxylation (spontaneous) (rxn02666_c0)
   H+ + L-2-Amino-acetoacetate -> Aminoacetone + CO2  (cytosol)
   Genes: AXE82_RS11175 [WP_062335087.1] or AXE82_RS09500 [WP_062334068.1]

thiamine diphosphate biosynthesis I (E. coli)
1. thiamin phosphate synthase (rxn23043_c0), EC 2.5.1.3
   (2R,5Z)-4-methyl-5-[2-(phosphonatooxy)ethylidene]-2,5-dihydro-1,3-thiazole-2-carboxylate + 2 H+ + 4-Amino-2-methyl-5-diphosphomethylpyrimidine -> CO2 + PPi + Thiamine phosphate  (cytosol)
   Genes: thiE [WP_197931417.1]

thiazole biosynthesis II (aerobic bacteria)
1. thiazole synthase (rxn27289_c0), EC 2.8.1.10
   2 H2O + H+ + (2R,5Z)-4-methyl-5-[2-(phosphonatooxy)ethylidene]-2,5-dihydro-1,3-thiazole-2-carboxylate + C-terminal Gly-Gly residue -> Iminoglycine + C-terminal Gly-NH-CH(2)-C(O)SH residue + 1-deoxy-D-xylulose5-phosphate  (cytosol)
   Genes: AXE82_RS04020 [WP_227713382.1]

biotin biosynthesis II
1. L-lysine:8-amino-7-oxononanoate aminotransferase (rxn40439_c0), EC 2.6.1.105
   L-Lysine + 8-Amino-7-oxononanoate <-> Allysine + 7-8-Diaminononanoate  (cytosol)
   Genes: bioA [WP_065252215.1]

pyruvate fermentation to acetate and lactate I
1. pyruvate:NAD+ 2-oxidoreductase (CoA-acetylating) (rxn00154_c0), EC 1.2.1.-, 1.2.1.M10, 1.2.4.1
   NAD + CoA + Pyruvate -> NADH + CO2 + Acetyl-CoA  (cytosol)
   Genes: aceE [WP_062330505.1] or AXE82_RS01385 [WP_082741382.1]

arsenic detoxification (yeast)
1. arsenite:proton antiport (rxn42976_c0)
   Arsenite [cytosol] + H+ [extracellular space] <-> Arsenite [extracellular space] + H+ [cytosol]
   Genes: AXE82_RS04805 [WP_062332031.1]

methylerythritol phosphate pathway I
1. rxn43581_c0, EC 1.17.7.3
   Oxidized-flavodoxins + H2O + 1-Hydroxy-2-methyl-2-butenyl 4-diphosphate <-> Reduced-flavodoxins + 2 H+ + 2-C-methyl-D-erythritol2-4-cyclodiphosphate  (cytosol)
   Genes: ispG [WP_062330678.1]

lipoate biosynthesis and incorporation III (Bacillus)
1. octanoyl:GcvH transferase (rxn23336_c0), EC 2.3.1.181
   Gcv-H + Octanoyl-ACP <-> N(6)-octanoyl-L-lysine residue + H+ + ACP  (cytosol)
   Genes: lipB [WP_062330400.1]

pyoverdine I biosynthesis
1. rxn42682_c0, EC 1.14.13.195
   NADPH + O2 + Ornithine <-> (2S)-2-azaniumyl-5-(hydroxyamino)pentanoate + H2O + NADP  (cytosol)
   Genes: AXE82_RS11760 [WP_159772869.1]

Tryptophan metabolism
1. rxn02989 (rxn02989_c0)
   2-Amino-3-carboxymuconate semialdehyde -> H2O + Quinolinate  (cytosol)

L-lysine degradation VII
1. RXN-8243 (rxn24718_c0)
   H2O2 + 2-Oxo-6-aminocaproate -> 5-Aminopentanoate + H2O + CO2  (cytosol)

Lipid A-core biosynthesis (E. coli K-12)
1. heptosyltransferase I (LPS core synthesis) (rxn08710_c0), EC 2.4.-.-
   kdo2-lipid a + ADP-L-glycero-D-manno-heptose + 3 H+ -> heptosyl-kdo2-lipidA + ADP  (cytosol)
2. heptosyltransferase II (LPS core synthesis) (rxn08711_c0), EC 2.-.-.-
   ADP-L-glycero-D-manno-heptose + heptosyl-kdo2-lipidA -> ADP + heptosyl-heptosyl-kdo2-lipidA  (cytosol)

pyridoxal 5'-phosphate biosynthesis II
1. pyridoxal 5'-phosphate synthase (glutamine hydrolyzing) (rxn21635_c0), EC 4.3.3.6
   L-Glutamine + ribose-5-phosphate + Glyceraldehyde3-phosphate -> 3 H2O + Phosphate + Pyridoxal phosphate + L-Glutamate + H+  (cytosol)

S-methyl-5'-thioadenosine degradation III
1. S-methyl-5'-thioadenosine amidohydrolase (rxn16503_c0), EC 3.5.4.31
   H2O + H+ + 5-Methylthioadenosine -> 5'-Deoxy-5'-methylthioinosine + NH3  (cytosol)
2. S-methyl-5'-thioinosine:phosphate S-methyl-5-thio-alpha-D-ribosyl-transferase (rxn16511_c0), EC 2.4.2.44
   Phosphate + 5'-Deoxy-5'-methylthioinosine -> HYXN + methylthioribose-1-phosphate  (cytosol)

dissimilatory sulfate reduction II (to thiosulfate)
1. rxn46249_c0
   3 H2O + H2S2O3 + 2 an oxidized electron carrier -> 3 H+ + 2 Sulfite + 2 A(H2)  (cytosol)

cyanophycin metabolism
1. CphA (ambiguous) (rxn19006_c0), EC 6.3.2.29
   [L-4-(L-arginin-2-N-yl)aspartic acid]n + ATP + L-Aspartate -> Cyanophycin-aspartate + ADP + Phosphate  (cytosol)
2. cyanophycin synthase (L-arginine-adding) (rxn19007_c0), EC 6.3.2.30
   ATP + L-Arginine + Cyanophycin-aspartate -> ADP + Phosphate + [L-4-(L-arginin-2-N-yl)aspartic acid]n  (cytosol)